blankName (kaist-sbml/BtaSBML2964): Sulfur metabolism
Organism: Homo sapiens
10 reactions and 10 genes.

1. 3-sulfino-L-alanine:2-oxoglutarate aminotransferase, EC 2.6.1.1
   3-sulfinoalanine + AKG + H+ => 3-sulfinylpyruvic acid + glutamate  (cytosol)
   Genes: GOT1
   KEGG R02619

2. MAR03851
   3-sulfinylpyruvic acid + H2O => H+ + pyruvate + sulfite  (cytosol)
   KEGG R04861; MetaNetX MNXR109172

3. MAR03866
   3-sulfinylpyruvic acid + H2O => H+ + pyruvate + sulfite  (mitochondria)
   KEGG R04861

4. MAR03915, EC 2.1.1.8
   SAM + THF => 5-methyl-THF + SAH  (cytosol)
   Genes: HNMT

5. 3'-phospho-5'-adenylyl sulfate 3'-phosphohydrolase, EC 3.1.3.7
   H2O + PAPS => adenylyl sulfate + Pi  (cytosol)
   Genes: BPNT2 or BPNT1
   Evidence: PMID 10224133
   KEGG R00508; MetaNetX MNXR96322

6. MAR04188
   2 H+ + 4 NADPH + PAPS => activated sulphur + 3 H2O + 4 NADP+ + PAP  (cytosol)
   MetaNetX MNXR105460

7. adenosine-3',5'-bisphosphate 3'-phosphohydrolase, EC 3.1.3.7
   H2O + PAP => AMP + Pi  (cytosol)
   Genes: BPNT2 or BPNT1
   Evidence: PMID 10224133
   KEGG R00188; MetaNetX MNXR96321

8. S-adenosyl-L-methionine:sarcosine N-methyltransferase, EC 1.5.8.4
   dimethylglycine + H+ + SAH => SAM + sarcosine  (cytosol)
   Genes: SARDH or DMGDH
   KEGG R07243; MetaNetX MNXR110928

9. MAR04840, EC 1.1.1.50
   H2O + H2S2O3 => 2 H+ + H2S + sulfate  (cytosol)
   KEGG R00864; MetaNetX MNXR105387

10. MAR04842, EC 1.2.1.5
   SAM => activated methyl group + SAH  (cytosol)
   Genes: ALDH3B1 or ALDH3A1 or ALDH3B2 or ALDH1A3
   MetaNetX MNXR105389

Genes: GOT1, HNMT, BPNT2, BPNT1, SARDH, DMGDH, ALDH3B1, ALDH3A1, ALDH3B2, ALDH1A3